One subsystem of Model Exported from COBRA Toolbox (hongzhonglu/yeast_GEM_multi_omics_analysis), a genome-scale metabolic model of Saccharomyces cerevisiae S288C: 5 reactions and 2 genes.

- 4-hydroxybenzoyl-CoA + H2O → 4-hydroxybenzoate + coenzyme A + H+ in the cytoplasm. 4-hydroxybenzoate formation, no gene assigned.
- 4-hydroxybenzoate + hexaprenyl diphosphate → 3-hexaprenyl-4-hydroxybenzoic acid + diphosphate in the cytoplasm. hydroxybenzoate octaprenyltransferase, encoded by COQ2.
- geranylgeranyl diphosphate + isopentenyl diphosphate → diphosphate + pentaprenyl diphosphate in the cytoplasm. geranylgeranyltranstransferase, no gene assigned.
- chorismate → 4-hydroxybenzoate + pyruvate in the cytoplasm. chorismate pyruvate lyase, no gene assigned.
- H+ + NADPH + 2 quinone ⇌ NADP(+) + 2 1,4-benzosemiquinone in the cytoplasm. NADPH2:quinone oxidoreductase, encoded by ZTA1. added after new annotation (PR #142)

Genes: COQ2, ZTA1

Subsystem: Ubiquinone and other terpenoid-quinone biosynthesis